Organism: Rattus norvegicus
Category: Metabolic

## Reactions and transport
1. NADH + Dihydroxyacetone phosphate + Hydrogen Ion => NAD + Glycerol 3-phosphate; catalysed by Glycerol-3-phosphate dehydrogenase [NAD(+)], cytoplasmic (Gpd1l)
2. Gondoyl-CoA + Glycerol 3-phosphate => Coenzyme A + LPA(20:1(11Z)/0:0); catalysed by Glycerol-3-phosphate acyltransferase 2, mitochondrial (Gpat2)
3. Transport: LPA(20:1(11Z)/0:0) [Mitochondrial Outer Membrane] => LPA(20:1(11Z)/0:0) [Endoplasmic Reticulum Membrane]
4. LPA(20:1(11Z)/0:0) + Meadoyl-CoA => Coenzyme A + PA(20:1(11Z)/20:3(5Z,8Z,11Z)); catalysed by 1-acylglycerol-3-phosphate O-acyltransferase 1
5. Water + PA(20:1(11Z)/20:3(5Z,8Z,11Z)) => DG(20:1(11Z)/20:3(5Z,8Z,11Z)/0:0) + Phosphate; catalysed by Lipin 2
6. DG(20:1(11Z)/20:3(5Z,8Z,11Z)/0:0) + Erucoyl-CoA => Coenzyme A + TG(20:1(11Z)/20:3(5Z,8Z,11Z)/22:1(13Z)); catalysed by Diacylglycerol O-acyltransferase (Dgat1)

## Linked pathways
Glycolysis via Dihydroxyacetone phosphate

## Proteins
Glycerol-3-phosphate dehydrogenase [NAD(+)] (Gpd1l, D3ZAP9); Glycerol-3-phosphate acyltransferase 2, mitochondrial (Gpat2, D3ZI76); 1-acylglycerol-3-phosphate O-acyltransferase 1; Lipin 2; Diacylglycerol O-acyltransferase 1 (Dgat1, Q9ERM3)

## Metabolites
Coenzyme A; DG(20:1(11Z)/20:3(5Z,8Z,11Z)/0:0); Dihydroxyacetone phosphate; Erucoyl-CoA; Glycerol 3-phosphate; Gondoyl-CoA; Hydrogen Ion; LPA(20:1(11Z)/0:0); Meadoyl-CoA; NAD; NADH; PA(20:1(11Z)/20:3(5Z,8Z,11Z)); Phosphate; TG(20:1(11Z)/20:3(5Z,8Z,11Z)/22:1(13Z)); Water

## Description
A triglyceride (TG, triacylglycerol, TAG, or triacylglyceride) is an ester derived from glycerol and three fatty acids. Triglycerides are the main constituents of body fat in humans and other animals, as well as vegetable fat. They are also present in the blood to enable the bidirectional transference of adipose fat and blood glucose from the liver, and are a major component of human skin oils (Wikipedia). De novo biosynthesis of triglycerides is also known as the phosphatidic acid pathway, and it is mainly associated with the liver and adipose tissue. All membrane-localized enzymes are coloured dark green in the image. First, dihydroxyacetone phosphate (or glycerone phosphate) from glycolysis is used by the cytosolic enzyme glycerol-3-phosphate dehydrogenase [NAD(+)] to synthesize sn-glycerol 3-phosphate. Second, the mitochondrial outer membrane enzyme glycerol-3-phosphate acyltransferase esterifies an acyl-group to the sn-1 position of sn-glycerol 3-phosphate to form 1-acyl-sn-glycerol 3-phosphate (lysophosphatidic acid or LPA). The next three steps are localized to the endoplasmic reticulum membrane. The enzyme 1-acyl-sn-glycerol-3-phosphate acyltransferase converts LPA into phosphatidic acid (1,2-diacyl-sn-glycerol 3-phosphate) by esterifying an acyl-group to the sn-2 position of the glycerol backbone. Next, magnesium-dependent phosphatidate phosphatase catalyzes the conversion of phosphatidic acid into diacylglycerol. Last, the enzyme diacylglycerol O-acyltransferase synthesizes triacylglycerol from diacylglycerol and a fatty acyl-CoA.

Pathway: De Novo Triacylglycerol Biosynthesis TG(20:1(11Z)/20:3(5Z,8Z,11Z)/22:1(13Z)) (SMP0091646, PW092667)